One subsystem of Path2Models BMID000000142613, a genome-scale metabolic model of Bacillus subtilis subsp. subtilis str. BAB-1: 17 reactions and 24 genes.
The model assigns no subsystems; reactions are grouped by the KEGG pathway of their KEGG reaction, so a group may be only a fragment of its pathway. Arrows are two-way because the pipeline did not curate directions.

- H(+) + L-glutamine zwitterion + ADP + phosphate ⇌ NH4(+) + ATP + L-glutamate in the intracellular. L-Glutamate:ammonia ligase (ADP-forming) (EC 6.3.1.2), encoded by I653_08970 or I653_01185 or I653_07620.
- H(+) + 2-oxoglutarate + L-glutamine zwitterion + NADPH ⇌ NADP(+) + 2 L-glutamate in the intracellular. L-Glutamate:NADP+ oxidoreductase (transaminating) (EC 1.4.1.13), encoded by I653_09590 or I653_09595 or I653_04825 or I653_10665 or I653_10975 or I653_18540 or I653_05460 or I653_14635.
- H(+) + NADH(2-) + 2-oxoglutarate + L-glutamine zwitterion ⇌ NAD(+) + 2 L-glutamate in the intracellular. L-glutamate:NAD+ oxidoreductase (transaminating) (EC 1.4.1.14), encoded by I653_09590 or I653_09595 or I653_04825 or I653_10665 or I653_10975 or I653_18540 or I653_05460 or I653_14635.
- H2O + NAD(+) + L-glutamate ⇌ H(+) + NADH(2-) + NH4(+) + 2-oxoglutarate in the intracellular. L-glutamate:NAD+ oxidoreductase (deaminating) (EC 1.4.1.2, 1.4.1.3, 1.4.1.4), encoded by I653_10975 or I653_18540 or I653_04825 or I653_09590 or I653_09595 or I653_10665.
- H2O + NADP(+) + L-glutamate ⇌ H(+) + NH4(+) + 2-oxoglutarate + NADPH in the intracellular. L-Glutamate:NADP+ oxidoreductase (deaminating) (EC 1.4.1.13, 1.4.1.2, 1.4.1.3, 1.4.1.4), encoded by I653_04825 or I653_09590 or I653_09595 or I653_10665 or I653_10975 or I653_18540.
- 5 H(+) + 3 NADH(2-) + nitrite ⇌ NH4(+) + 2 H2O + 3 NAD(+) in the intracellular. NIRBD-RXN.c (EC 1.6.6.-, 1.7.1.4), encoded by I653_01630 or I653_01635 or I653_01645.
- H(+) + NADH(2-) + nitrate ⇌ nitrite + H2O + NAD(+) in the intracellular. nitrite:NAD+ oxidoreductase (EC 1.17.3.2, 1.7.1.1, 1.7.1.2), encoded by I653_01640 or I653_18230 or I653_18235 or I653_18240 or I653_18245.
- nitrite + H2O + an oxidized electron acceptor ⇌ nitrate + AH2 in the intracellular. nitrite:acceptor oxidoreductase (EC 1.7.99.4), encoded by I653_01640 or I653_18230 or I653_18235 or I653_18240 or I653_18245.
- nitrite + 2 oxidized ferredoxin + H2O ⇌ 2 reduced ferredoxin + nitrate in the intracellular. nitrite:ferredoxin oxidoreductase (EC 1.7.7.2), encoded by I653_01640 or I653_18230 or I653_18235 or I653_18240 or I653_18245.
- 8 H(+) + 8 reduced ferredoxin + 16 H2O + 16 ATP + dinitrogen ⇌ 2 NH4(+) + 8 oxidized ferredoxin + 16 ADP + 16 phosphate + H2 in the intracellular. reduced ferredoxin:dinitrogen oxidoreductase (ATP-hydrolysing) (EC 1.18.6.1), encoded by I653_07265 or I653_07275.
- 7 H(+) + nitrite + 6 reduced ferredoxin ⇌ NH4(+) + 6 oxidized ferredoxin + 2 H2O in the intracellular. Ammonia:ferredoxin oxidoreductase (EC 1.7.7.1), encoded by I653_01630 or I653_01635 or I653_01645.
- 5 H(+) + nitrite + 3 NADPH ⇌ NH4(+) + 2 H2O + 3 NADP(+) in the intracellular. Nitrite reductase (NAD(P)H) (EC 1.7.1.4), encoded by I653_01630 or I653_01635 or I653_01645.
- H(+) + nitrate + NADPH ⇌ nitrite + H2O + NADP(+) in the intracellular. nitrite:NADP+ oxidoreductase (EC 1.7.1.1, 1.7.1.2, 1.7.1.3), encoded by I653_01640 or I653_18230 or I653_18235 or I653_18240 or I653_18245.
- H(+) + nitrite + H2O + flavin mononucleotide + acetaldehyde ⇌ FMNH2 + nitroethane + dioxygen in the intracellular. ethylnitronate:oxygen 2-oxidoreductase (nitrite-forming) (EC 1.13.12.16), encoded by I653_12720.
- 6 H(+) + nitrite + 6 ferrocytochrome c ⇌ NH4(+) + 2 H2O + 6 ferricytochrome c in the intracellular. ammonia:ferricytochrome-c oxidoreductase (EC 1.7.2.2), encoded by I653_01630 or I653_01635 or I653_01645.
- H2O + ATP + 6 a reduced flavodoxin + dinitrogen ⇌ 2 NH4(+) + 6 an oxidized flavodoxin + ADP + phosphate in the intracellular. Reduced flavodoxin:dinitrogen oxidoreductase (ATP-hydrolysing) (EC 1.19.6.1), encoded by I653_07265 or I653_07275.
- H(+) + bicarbonate ⇌ CO(2) + H2O in the intracellular. carbonate hydro-lyase (carbon-dioxide-forming) (EC 1.6.5.4, 4.2.1.1), encoded by I653_14710 or I653_16875.

Subsystem: Nitrogen metabolism